Galactose metabolism in Mitsuokella jalaludinii DSM 13811
Subsystem of AGORA 1.03 Mitsuokella jalaludinii DSM 13811, a genome-scale metabolic model of Mitsuokella jalaludinii DSM 13811. It holds 8 reactions and 10 genes.

1. 2-dehydro-3-deoxy-6-phosphogalactonate aldolase (DDPGALA), EC 4.1.2.21, 4.1.2.55
   2-Dehydro-3-deoxy-D-galactonate 6-phosphate <=> Glyceraldehyde 3-phosphate + pyruvate  (cytosol)
   Genes: g.241944.CDS.2056

2. galactose-6-phosphate isomerase (GAL6PI)
   6-Phospho-D-galactose <=> D-Tagatose 6-phosphate  (cytosol)
   Genes: g.241944.CDS.1731

3. b-galactosidase (LACZ), EC 3.2.1.108, 3.2.1.23
   H2O + Lactose => D-Galactose + D-glucose  (cytosol)
   Genes: g.241944.CDS.1732 or g.241944.CDS.1732

4. Galactokinase (GALK)
   ATP + D-Galactose => ADP + (2R,3R,4S,5R,6R)-3,4,5-trihydroxy-6-(hydroxymethyl)oxan-2-yl phosphate + H+  (cytosol)
   Genes: g.241944.CDS.58

5. Galactose-1-Phosphate Uridylyltransferase (GALT), EC 2.7.7.10, 2.7.7.64
   (2R,3R,4S,5R,6R)-3,4,5-trihydroxy-6-(hydroxymethyl)oxan-2-yl phosphate + H+ + UTP <=> Diphosphate + UDP-D-galactose(2-)  (cytosol)
   Genes: g.241944.CDS.1739 or g.241944.CDS.740

6. UDPglucose 4-Epimerase (UDPG4E), EC 5.1.3.2
   UDPglucose <=> UDP-D-galactose(2-)  (cytosol)
   Genes: g.241944.CDS.892 or g.241944.CDS.841

7. UDPglucose-Hexose-1-Phosphate Uridylyltransferase (UGLT), EC 2.7.7.12
   (2R,3R,4S,5R,6R)-3,4,5-trihydroxy-6-(hydroxymethyl)oxan-2-yl phosphate + UDPglucose <=> D-Glucose 1-phosphate + UDP-D-galactose(2-)  (cytosol)

8. UTP-Glucose-1-Phosphate Uridylyltransferase (GALU)
   D-Glucose 1-phosphate + H+ + UTP <=> Diphosphate + UDPglucose  (cytosol)
   Genes: g.241944.CDS.1452 or g.241944.CDS.1013

Genes: g.241944.CDS.2056, g.241944.CDS.1731, g.241944.CDS.58, g.241944.CDS.1739, g.241944.CDS.740, g.241944.CDS.1452, g.241944.CDS.1013, g.241944.CDS.1732, g.241944.CDS.892, g.241944.CDS.841